Fatty acid synthesis in Escherichia coli O157 H7 str EC536
Subsystem of AGORA2 Escherichia coli O157 H7 str EC536, a genome-scale metabolic model of Escherichia coli O157 H7 str EC536, version 2.01. It holds 126 reactions and 10 genes.

1. 2-methylpropionyl-ACPmalonyl-[acyl-carrier-protein] C-acyltransferase (decarboxylating), EC 2.3.1.41
   2-methylpropionyl-ACP,isobutyryl-ACP + H+ + Malonyl-[acyl-carrier protein] => 4-methyl-3-oxo-pentanoyl-ACP + acyl carrier protein + CO2  (cytosol)
   Genes: (EC536_RS0124240 or EC536_RS0110550) and EC536_RS0124220

2. 4-methyl-3-oxo-pentanoyl-ACPNADP+ oxidoreductase, EC 1.1.1.100
   4-methyl-3-oxo-pentanoyl-ACP + H+ + NADPH <=> 4-methyl-3-hydroxy-pentanoyl-ACP + NADP+  (cytosol)
   Genes: EC536_RS0124230 or EC536_RS0110570

3. 3-methylbutanoyl-ACPmalonyl-[acyl-carrier-protein] C-acyltransferase (decarboxylating), EC 2.3.1.41
   3-methylbutanoyl-ACP,isovaleryl-ACP + H+ + Malonyl-[acyl-carrier protein] => 5-methyl-3-oxo-hexanoyl-ACP + acyl carrier protein + CO2  (cytosol)
   Genes: EC536_RS0124220 and (EC536_RS0110550 or EC536_RS0124240)

4. 5-methyl-3-oxo-hexanoyl-ACPNADP+ oxidoreductase, EC 1.1.1.100
   5-methyl-3-oxo-hexanoyl-ACP + H+ + NADPH <=> 5-methyl-3-hydroxy-hexanoyl-ACP + NADP+  (cytosol)
   Genes: EC536_RS0124230 or EC536_RS0110570

5. 5-methyl-3-hydroxy-hexanoyl-ACP hydro-lyase, EC 4.2.1.59
   5-methyl-3-hydroxy-hexanoyl-ACP => 5-methyl-trans-hex-2-enoyl-ACP + H2O  (cytosol)

6. 5-methyl-trans-hex-2-enoyl-ACPNAD+ oxidoreductase (A-specific), EC 1.3.1.9
   5-methyl-trans-hex-2-enoyl-ACP + H+ + NADH => 5-methyl-hexanoyl-ACP + NAD+  (cytosol)
   Genes: EC536_RS0103340

7. 5-methyl-hexanoyl-ACPmalonyl-[acyl-carrier-protein] C-acyltransferase (decarboxylating), EC 2.3.1.41
   5-methyl-hexanoyl-ACP + H+ + Malonyl-[acyl-carrier protein] => 7-methyl-3-oxo-octanoyl-ACP + acyl carrier protein + CO2  (cytosol)
   Genes: EC536_RS0124220 and (EC536_RS0124240 or EC536_RS0110550)

8. 7-methyl-3-oxo-octanoyl-ACPNADP+ oxidoreductase, EC 1.1.1.100
   7-methyl-3-oxo-octanoyl-ACP + H+ + NADPH <=> 7-methyl-3-hydroxy-octanoyl-ACP + NADP+  (cytosol)
   Genes: EC536_RS0124230 or EC536_RS0110570

9. 7-methyl-3-hydroxy-octanoyl-ACP hydro-lyase, EC 4.2.1.59
   7-methyl-3-hydroxy-octanoyl-ACP => 7-methyl-trans-oct-2-enoyl-ACP + H2O  (cytosol)

10. 7-methyl-trans-oct-2-enoyl-ACPNAD+ oxidoreductase (A-specific), EC 1.3.1.9
   7-methyl-trans-oct-2-enoyl-ACP + H+ + NADH => 7-methyl-octanoyl-ACP + NAD+  (cytosol)
   Genes: EC536_RS0103340

11. 7-methyl-octanoyl-ACPmalonyl-[acyl-carrier-protein] C-acyltransferase (decarboxylating), EC 2.3.1.41
   7-methyl-octanoyl-ACP + H+ + Malonyl-[acyl-carrier protein] => 9-methyl-3-oxo-decanoyl-ACP + acyl carrier protein + CO2  (cytosol)
   Genes: (EC536_RS0124240 or EC536_RS0110550) and EC536_RS0124220

12. 9-methyl-3-oxo-decanoyl-ACPNADP+ oxidoreductase, EC 1.1.1.100
   9-methyl-3-oxo-decanoyl-ACP + H+ + NADPH <=> 9-methyl-3-hydroxy-decanoyl-ACP + NADP+  (cytosol)
   Genes: EC536_RS0124230 or EC536_RS0110570

13. 9-methyl-3-hydroxy-decanoyl-ACP hydro-lyase, EC 4.2.1.59
   9-methyl-3-hydroxy-decanoyl-ACP => 9-methyl-trans-dec-2-enoyl-ACP + H2O  (cytosol)

14. 9-methyl-trans-dec-2-enoyl-ACPNAD+ oxidoreductase (A-specific), EC 1.3.1.9
   9-methyl-trans-dec-2-enoyl-ACP + H+ + NADH => 9-methyl-decanoyl-ACP + NAD+  (cytosol)
   Genes: EC536_RS0103340

15. 9-methyl-decanoyl-ACPmalonyl-[acyl-carrier-protein] C-acyltransferase (decarboxylating), EC 2.3.1.41
   9-methyl-decanoyl-ACP + H+ + Malonyl-[acyl-carrier protein] => 11-methyl-3-oxo-dodecanoyl-ACP + acyl carrier protein + CO2  (cytosol)
   Genes: EC536_RS0124220 and (EC536_RS0110550 or EC536_RS0124240)

16. 11-methyl-3-oxo-dodecanoyl-ACPNADP+ oxidoreductase, EC 1.1.1.100
   11-methyl-3-oxo-dodecanoyl-ACP + H+ + NADPH <=> 11-methyl-3-hydroxy-dodecanoyl-ACP + NADP+  (cytosol)
   Genes: EC536_RS0124230 or EC536_RS0110570

17. 11-methyl-3-hydroxy-dodecanoyl-ACP hydro-lyase, EC 4.2.1.59
   11-methyl-3-hydroxy-dodecanoyl-ACP => 11-methyl-trans-dodec-2-enoyl-ACP + H2O  (cytosol)

18. 11-methyl-trans-dodec-2-enoyl-ACPNAD+ oxidoreductase (A-specific), EC 1.3.1.9
   11-methyl-trans-dodec-2-enoyl-ACP + H+ + NADH => 11-methyl-dodecanoyl-ACP + NAD+  (cytosol)
   Genes: EC536_RS0103340

19. 11-methyl-dodecanoyl-ACPmalonyl-[acyl-carrier-protein] C-acyltransferase (decarboxylating), EC 2.3.1.41
   11-methyl-dodecanoyl-ACP + H+ + Malonyl-[acyl-carrier protein] => 13-methyl-3-oxo-tetra-decanoyl-ACP + acyl carrier protein + CO2  (cytosol)
   Genes: (EC536_RS0110550 or EC536_RS0124240) and EC536_RS0124220

20. 13-methyl-3-oxo-tetra-decanoyl-ACPNADP+ oxidoreductase, EC 1.1.1.100
   13-methyl-3-oxo-tetra-decanoyl-ACP + H+ + NADPH <=> 13-methyl-3-hydroxy-tetra-decanoyl-ACP + NADP+  (cytosol)
   Genes: EC536_RS0124230 or EC536_RS0110570

21. 13-methyl-3-hydroxy-tetra-decanoyl-ACP hydro-lyase, EC 4.2.1.59
   13-methyl-3-hydroxy-tetra-decanoyl-ACP => 13-methyl-trans-tetra-dec-2-enoyl-ACP + H2O  (cytosol)

22. 13-methyl-trans-tetra-dec-2-enoyl-ACPNAD+ oxidoreductase (A-specific), EC 1.3.1.9
   13-methyl-trans-tetra-dec-2-enoyl-ACP + H+ + NADH => 13-methyl-tetra-decanoyl-ACP + NAD+  (cytosol)
   Genes: EC536_RS0103340

23. 13-methyl-tetra-decanoyl-ACPmalonyl-[acyl-carrier-protein] C-acyltransferase (decarboxylating), EC 2.3.1.41
   13-methyl-tetra-decanoyl-ACP + H+ + Malonyl-[acyl-carrier protein] => 15-methyl-3-oxo-hexa-decanoyl-ACP + acyl carrier protein + CO2  (cytosol)
   Genes: EC536_RS0124220 and (EC536_RS0124240 or EC536_RS0110550)

24. 15-methyl-3-oxo-hexa-decanoyl-ACPNADP+ oxidoreductase, EC 1.1.1.100
   15-methyl-3-oxo-hexa-decanoyl-ACP + H+ + NADPH <=> 15-methyl-3-hydroxy-hexa-decanoyl-ACP + NADP+  (cytosol)
   Genes: EC536_RS0110570 or EC536_RS0124230

25. 15-methyl-3-hydroxy-hexa-decanoyl-ACP hydro-lyase, EC 4.2.1.59
   15-methyl-3-hydroxy-hexa-decanoyl-ACP => 15-methyl-trans-hexa-dec-2-enoyl-ACP + H2O  (cytosol)

26. 15-methyl-trans-hexa-dec-2-enoyl-ACPNAD+ oxidoreductase (A-specific), EC 1.3.1.9
   15-methyl-trans-hexa-dec-2-enoyl-ACP + H+ + NADH => 15-methyl-hexa-decanoyl-ACP + NAD+  (cytosol)
   Genes: EC536_RS0103340

27. 4-methyl-3-oxo-hexanoyl-ACPmalonyl-[acyl-carrier-protein] C-acyltransferase (decarboxylating), EC 2.3.1.41
   2-methylbutanoyl-ACP,2-methylbutyryl-ACP + H+ + Malonyl-[acyl-carrier protein] => 4-methyl-3-oxo-hexanoyl-ACP + acyl carrier protein + CO2  (cytosol)
   Genes: EC536_RS0124220 and (EC536_RS0110550 or EC536_RS0124240)

28. 4-methyl-3-oxo-hexanoyl-ACPNADP+ oxidoreductase, EC 1.1.1.100
   4-methyl-3-oxo-hexanoyl-ACP + H+ + NADPH <=> 4-methyl-3-hydroxy-hexanoyl-ACP + NADP+  (cytosol)
   Genes: EC536_RS0124230 or EC536_RS0110570

29. 4-methyl-3-hydroxy-hexanoyl-ACP hydro-lyase, EC 4.2.1.59
   4-methyl-3-hydroxy-hexanoyl-ACP => 4-methyl-trans-hex-2-enoyl-ACP + H2O  (cytosol)

30. 4-methyl-trans-hex-2-enoyl-ACPNAD+ oxidoreductase (A-specific), EC 1.3.1.9
   4-methyl-trans-hex-2-enoyl-ACP + H+ + NADH => 4-methyl-hexanoyl-ACP + NAD+  (cytosol)
   Genes: EC536_RS0103340

31. 4-methyl-hexanoyl-ACPmalonyl-[acyl-carrier-protein] C-acyltransferase (decarboxylating), EC 2.3.1.41
   4-methyl-hexanoyl-ACP + H+ + Malonyl-[acyl-carrier protein] => 6-methyl-3-oxo-octanoyl-ACP + acyl carrier protein + CO2  (cytosol)
   Genes: EC536_RS0124220 and (EC536_RS0110550 or EC536_RS0124240)

32. 6-methyl-3-oxo-octanoyl-ACPNADP+ oxidoreductase, EC 1.1.1.100
   6-methyl-3-oxo-octanoyl-ACP + H+ + NADPH <=> 6-methyl-3-hydroxy-octanoyl-ACP + NADP+  (cytosol)
   Genes: EC536_RS0124230 or EC536_RS0110570

33. 6-methyl-3-hydroxy-octanoyl-ACP hydro-lyase, EC 4.2.1.59
   6-methyl-3-hydroxy-octanoyl-ACP => 6-methyl-trans-oct-2-enoyl-ACP + H2O  (cytosol)

34. 6-methyl-trans-oct-2-enoyl-ACPNAD+ oxidoreductase (A-specific), EC 1.3.1.9
   6-methyl-trans-oct-2-enoyl-ACP + H+ + NADH => 6-methyl-octanoyl-ACP + NAD+  (cytosol)
   Genes: EC536_RS0103340

35. 6-methyl-octanoyl-ACPmalonyl-[acyl-carrier-protein] C-acyltransferase (decarboxylating), EC 2.3.1.41
   6-methyl-octanoyl-ACP + H+ + Malonyl-[acyl-carrier protein] => 8-methyl-3-oxo-decanoyl-ACP + acyl carrier protein + CO2  (cytosol)
   Genes: (EC536_RS0110550 or EC536_RS0124240) and EC536_RS0124220

36. 8-methyl-3-oxo-decanoyl-ACPNADP+ oxidoreductase, EC 1.1.1.100
   8-methyl-3-oxo-decanoyl-ACP + H+ + NADPH <=> 8-methyl-3-hydroxy-decanoyl-ACP + NADP+  (cytosol)
   Genes: EC536_RS0124230 or EC536_RS0110570

37. 8-methyl-3-hydroxy-decanoyl-ACP hydro-lyase, EC 4.2.1.59
   8-methyl-3-hydroxy-decanoyl-ACP => 8-methyl-trans-dec-2-enoyl-ACP + H2O  (cytosol)

38. 8-methyl-trans-dec-2-enoyl-ACPNAD+ oxidoreductase (A-specific), EC 1.3.1.9
   8-methyl-trans-dec-2-enoyl-ACP + H+ + NADH => 8-methyl-decanoyl-ACP + NAD+  (cytosol)
   Genes: EC536_RS0103340

39. 8-methyl-decanoyl-ACPmalonyl-[acyl-carrier-protein] C-acyltransferase (decarboxylating), EC 2.3.1.41
   8-methyl-decanoyl-ACP + H+ + Malonyl-[acyl-carrier protein] => 10-methyl-3-oxo-dodecanoyl-ACP + acyl carrier protein + CO2  (cytosol)
   Genes: (EC536_RS0110550 or EC536_RS0124240) and EC536_RS0124220

40. 10-methyl-3-oxo-dodecanoyl-ACPNADP+ oxidoreductase, EC 1.1.1.100
   10-methyl-3-oxo-dodecanoyl-ACP + H+ + NADPH <=> 10-methyl-3-hydroxy-dodecanoyl-ACP + NADP+  (cytosol)
   Genes: EC536_RS0124230 or EC536_RS0110570

41. 10-methyl-3-hydroxy-dodecanoyl-ACP hydro-lyase, EC 4.2.1.59
   10-methyl-3-hydroxy-dodecanoyl-ACP => 10-methyl-trans-dodec-2-enoyl-ACP + H2O  (cytosol)

42. 10-methyl-trans-dodec-2-enoyl-ACPNAD+ oxidoreductase (A-specific), EC 1.3.1.9
   10-methyl-trans-dodec-2-enoyl-ACP + H+ + NADH => 10-methyl-dodecanoyl-ACP + NAD+  (cytosol)
   Genes: EC536_RS0103340

43. 10-methyl-dodecanoyl-ACPmalonyl-[acyl-carrier-protein] C-acyltransferase (decarboxylating), EC 2.3.1.41
   10-methyl-dodecanoyl-ACP + H+ + Malonyl-[acyl-carrier protein] => 12-methyl-3-oxo-tetra-decanoyl-ACP + acyl carrier protein + CO2  (cytosol)
   Genes: EC536_RS0124220 and (EC536_RS0110550 or EC536_RS0124240)

44. 12-methyl-3-oxo-tetra-decanoyl-ACPNADP+ oxidoreductase, EC 1.1.1.100
   12-methyl-3-oxo-tetra-decanoyl-ACP + H+ + NADPH <=> 12-methyl-3-hydroxy-tetra-decanoyl-ACP + NADP+  (cytosol)
   Genes: EC536_RS0110570 or EC536_RS0124230

45. 12-methyl-3-hydroxy-tetra-decanoyl-ACP hydro-lyase, EC 4.2.1.59
   12-methyl-3-hydroxy-tetra-decanoyl-ACP => 12-methyl-trans-tetra-dec-2-enoyl-ACP + H2O  (cytosol)

46. 12-methyl-trans-tetra-dec-2-enoyl-ACPNAD+ oxidoreductase (A-specific), EC 1.3.1.9
   12-methyl-trans-tetra-dec-2-enoyl-ACP + H+ + NADH => 12-methyl-tetra-decanoyl-ACP + NAD+  (cytosol)
   Genes: EC536_RS0103340

47. 12-methyl-tetra-decanoyl-ACPmalonyl-[acyl-carrier-protein] C-acyltransferase (decarboxylating), EC 2.3.1.41
   12-methyl-tetra-decanoyl-ACP + H+ + Malonyl-[acyl-carrier protein] => 14-methyl-3-oxo-hexa-decanoyl-ACP + acyl carrier protein + CO2  (cytosol)
   Genes: (EC536_RS0110550 or EC536_RS0124240) and EC536_RS0124220

48. 14-methyl-3-oxo-hexa-decanoyl-ACPNADP+ oxidoreductase, EC 1.1.1.100
   14-methyl-3-oxo-hexa-decanoyl-ACP + H+ + NADPH <=> 14-methyl-3-hydroxy-hexa-decanoyl-ACP + NADP+  (cytosol)
   Genes: EC536_RS0110570 or EC536_RS0124230

49. 14-methyl-3-hydroxy-hexa-decanoyl-ACP hydro-lyase, EC 4.2.1.59
   14-methyl-3-hydroxy-hexa-decanoyl-ACP => 14-methyl-trans-hexa-dec-2-enoyl-ACP + H2O  (cytosol)

50. 14-methyl-trans-hexa-dec-2-enoyl-ACPNAD+ oxidoreductase (A-specific), EC 1.3.1.9
   14-methyl-trans-hexa-dec-2-enoyl-ACP + H+ + NADH => 14-methyl-hexa-decanoyl-ACP + NAD+  (cytosol)
   Genes: EC536_RS0103340

51. 10-methyl-trans-undec-2-enoyl-ACPNAD+ oxidoreductase (A-specific), EC 1.3.1.9
   10-methyl-trans-undec-2-enoyl-ACP + H+ + NADH => 10-methyl-undecanoyl-ACP + NAD+  (cytosol)
   Genes: EC536_RS0103340

52. 10-methyl-undecanoyl-ACPmalonyl-[acyl-carrier-protein] C-acyltransferase (decarboxylating), EC 2.3.1.41
   10-methyl-undecanoyl-ACP + H+ + Malonyl-[acyl-carrier protein] => 12-methyl-3-oxo-tridecanoyl-ACP + acyl carrier protein + CO2  (cytosol)
   Genes: EC536_RS0124220 and (EC536_RS0110550 or EC536_RS0124240)

53. 12-methyl-3-oxo-tridecanoyl-ACPNADP+ oxidoreductase, EC 1.1.1.100
   12-methyl-3-oxo-tridecanoyl-ACP + H+ + NADPH <=> 12-methyl-3-hydroxy-tridecanoyl-ACP + NADP+  (cytosol)
   Genes: EC536_RS0124230 or EC536_RS0110570

54. 12-methyl-trans-tridec-2-enoyl-ACPNAD+ oxidoreductase (A-specific), EC 1.3.1.9
   12-methyl-trans-tridec-2-enoyl-ACP + H+ + NADH => 12-methyl-tridecanoyl-ACP + NAD+  (cytosol)
   Genes: EC536_RS0103340

55. 12-methyl-tridecanoyl-ACPmalonyl-[acyl-carrier-protein] C-acyltransferase (decarboxylating), EC 2.3.1.41
   12-methyl-tridecanoyl-ACP + H+ + Malonyl-[acyl-carrier protein] => 14-methyl-3-oxo-pentadecanoyl-ACP + acyl carrier protein + CO2  (cytosol)
   Genes: (EC536_RS0110550 or EC536_RS0124240) and EC536_RS0124220

56. 14-methyl-3-oxo-pentadecanoyl-ACPNADP+ oxidoreductase, EC 1.1.1.100
   14-methyl-3-oxo-pentadecanoyl-ACP + H+ + NADPH <=> 14-methyl-3-hydroxy-pentadecanoyl-ACP + NADP+  (cytosol)
   Genes: EC536_RS0124230 or EC536_RS0110570

57. 14-methyl-trans-pentadec-2-enoyl-ACPNAD+ oxidoreductase (A-specific), EC 1.3.1.9
   14-methyl-trans-pentadec-2-enoyl-ACP + H+ + NADH => 14-methyl-pentadecanoyl-ACP + NAD+  (cytosol)
   Genes: EC536_RS0103340

58. 4-methyl-trans-pent-2-enoyl-ACPNAD+ oxidoreductase (A-specific), EC 1.3.1.9
   4-methyl-trans-pent-2-enoyl-ACP + H+ + NADH => 4-methyl-pentanoyl-ACP + NAD+  (cytosol)
   Genes: EC536_RS0103340

59. 4-methyl-pentanoyl-ACPmalonyl-[acyl-carrier-protein] C-acyltransferase (decarboxylating), EC 2.3.1.41
   4-methyl-pentanoyl-ACP + H+ + Malonyl-[acyl-carrier protein] => 6-methyl-3-oxo-heptanoyl-ACP + acyl carrier protein + CO2  (cytosol)
   Genes: EC536_RS0124220 and (EC536_RS0110550 or EC536_RS0124240)

60. 6-methyl-3-oxo-heptanoyl-ACPNADP+ oxidoreductase, EC 1.1.1.100
   6-methyl-3-oxo-heptanoyl-ACP + H+ + NADPH <=> 6-methyl-3-hydroxy-heptanoyl-ACP + NADP+  (cytosol)
   Genes: EC536_RS0124230 or EC536_RS0110570

61. 6-methyl-trans-hept-2-enoyl-ACPNAD+ oxidoreductase (A-specific), EC 1.3.1.9
   6-methyl-trans-hept-2-enoyl-ACP + H+ + NADH => 6-methyl-heptanoyl-ACP + NAD+  (cytosol)
   Genes: EC536_RS0103340

62. 6-methyl-heptanoyl-ACPmalonyl-[acyl-carrier-protein] C-acyltransferase (decarboxylating), EC 2.3.1.41
   6-methyl-heptanoyl-ACP + H+ + Malonyl-[acyl-carrier protein] => 8-methyl-3-oxo-nonanoyl-ACP + acyl carrier protein + CO2  (cytosol)
   Genes: (EC536_RS0110550 or EC536_RS0124240) and EC536_RS0124220

63. 8-methyl-3-oxo-nonanoyl-ACPNADP+ oxidoreductase, EC 1.1.1.100
   8-methyl-3-oxo-nonanoyl-ACP + H+ + NADPH <=> 8-methyl-3-hydroxy-nonanoyl-ACP + NADP+  (cytosol)
   Genes: EC536_RS0124230 or EC536_RS0110570

64. 8-methyl-trans-non-2-enoyl-ACPNAD+ oxidoreductase (A-specific), EC 1.3.1.9
   8-methyl-trans-non-2-enoyl-ACP + H+ + NADH => 8-methyl-nonanoyl-ACP + NAD+  (cytosol)
   Genes: EC536_RS0103340

65. 8-methyl-nonanoyl-ACPmalonyl-[acyl-carrier-protein] C-acyltransferase (decarboxylating), EC 2.3.1.41
   8-methyl-nonanoyl-ACP + H+ + Malonyl-[acyl-carrier protein] => 10-methyl-3-oxo-undecanoyl-ACP + acyl carrier protein + CO2  (cytosol)
   Genes: EC536_RS0124220 and (EC536_RS0110550 or EC536_RS0124240)

66. 10-methyl-3-oxo-undecanoyl-ACPNADP+ oxidoreductase, EC 1.1.1.100
   10-methyl-3-oxo-undecanoyl-ACP + H+ + NADPH <=> 10-methyl-3-hydroxy-undecanoyl-ACP + NADP+  (cytosol)
   Genes: EC536_RS0110570 or EC536_RS0124230

67. 3-hydroxyacyl-CoA dehydratase (3-hydroxyisobutyryl-CoA), EC 4.2.1.17
   2-Methylprop-2-enoyl-CoA + H2O => (S)-3-Hydroxyisobutyryl-CoA  (cytosol)
   Genes: EC536_RS0123770 or EC536_RS0122200

68. 2-Methylprop-2-enoyl-CoA (2-Methylbut-2-enoyl-CoA), EC 4.2.1.17
   2-methylcrotonoyl-CoA(4-) + H2O <=> (2S,3S)-3-hydroxy-2-methylbutanoyl-CoA(4-)  (cytosol)
   Genes: EC536_RS0123770 or EC536_RS0122200

69. 3-hydroxyacyl-CoA dehydrogenase (2-Methylacetoacetyl-CoA), EC 1.1.1.35
   (2S,3S)-3-hydroxy-2-methylbutanoyl-CoA(4-) + NAD+ <=> 2-methylacetoacetyl-CoA(4-) + H+ + NADH  (cytosol)
   Genes: (EC536_RS0123770 or EC536_RS0122200) and unknown gene

70. Fatty-Acid- Coenzyme A Ligase (Tetradecanoate), EC 6.2.1.3
   ATP + CoA + tetradecanoate (n-C14:0) => AMP + Diphosphate + Tetradecanoyl-CoA (n-C14:0CoA)  (cytosol)
   Genes: EC536_RS0122860

71. C160 Fatty Acid Activation, EC 6.2.1.3
   ATP + CoA + Hexadecanoate (n-C16:0) => AMP + Palmitoyl-CoA (n-C16:0CoA) + Diphosphate  (cytosol)
   Genes: EC536_RS0122860

72. Fatty-Acid- Coenzyme A Ligase (Hexadecenoate)
   ATP + CoA + Hexadecenoate (n-C16:1) <=> AMP + Hexadecenoyl-CoA (n-C16:1CoA) + Diphosphate  (cytosol)
   Genes: EC536_RS0122860

73. C180 Fatty Acid Activation, EC 6.2.1.3
   ATP + CoA + octadecanoate (n-C18:0) => AMP + Diphosphate + Stearoyl-CoA (n-C18:0CoA)  (cytosol)
   Genes: EC536_RS0122860

74. C181 Fatty Acid Activation, EC 6.2.1.3
   ATP + CoA + octadecenoate (n-C18:1) => AMP + Octadecenoyl-CoA (n-C18:1CoA) + Diphosphate  (cytosol)
   Genes: EC536_RS0122860

75. fatty-acid--CoA ligase (ANTEISO15), EC 6.2.1.3
   ATP + CoA + Fatty acid (Anteiso-C15:0) <=> fa4coa,Anteiso-C15:0 CoA Anteisopentadecanoyl-CoA + AMP + Diphosphate  (cytosol)
   Genes: EC536_RS0122860

76. fatty-acid--CoA ligase (ANTEISO17), EC 6.2.1.3
   ATP + CoA + Fatty acid (Anteiso-C17:0) <=> fa12coa,Anteiso-C17:0 CoA Anteisoheptadecanoyl-CoA + AMP + Diphosphate  (cytosol)
   Genes: EC536_RS0122860

77. fatty-acid--CoA ligase (ISO14), EC 6.2.1.3
   ATP + CoA + Fatty acid (Iso-C14:0) <=> AMP + fa1coa,Iso-C14:0 CoA Isotetradecanoyl-CoA + Diphosphate  (cytosol)
   Genes: EC536_RS0122860

78. fatty-acid--CoA ligase (ISO15), EC 6.2.1.3
   ATP + CoA + Fatty acid (Iso-C15:0) <=> AMP + fa3coa,Iso-C15:0 CoA Isopentadecanoyl-CoA + Diphosphate  (cytosol)
   Genes: EC536_RS0122860

79. fatty-acid--CoA ligase (ISO16), EC 6.2.1.3
   ATP + CoA + Fatty acid (iso-C16:0) <=> AMP + fa6coa,Iso-C16:0 CoA Isohexadecanoyl-CoA + Diphosphate  (cytosol)
   Genes: EC536_RS0122860

80. fatty-acid--CoA ligase (ISO17), EC 6.2.1.3
   ATP + CoA + Fatty acid (Iso-C17:0) <=> AMP + fa11coa, Iso-C17:0 CoA Isoheptadecanoyl-CoA + Diphosphate  (cytosol)
   Genes: EC536_RS0122860

81. 3-hydroxyacyl-CoA dehydrogenase (acetoacetyl-CoA), EC 1.1.1.35
   Acetoacetyl-CoA + H+ + NADH <=> (S)-3-hydroxybutanoyl-CoA(4-) + NAD+  (cytosol)
   Genes: (EC536_RS0122200 or EC536_RS0123770) and unknown gene

82. 3-hydroxyacyl-CoA dehydratase (3-hydroxybutanoyl-CoA), EC 4.2.1.17
   (S)-3-hydroxybutanoyl-CoA(4-) <=> crotonoyl-CoA(4-) + H2O  (cytosol)
   Genes: EC536_RS0123770 or EC536_RS0122200

83. 3-hydroxyacyl-CoA dehydrogenase (3-oxohexanoyl-CoA), EC 1.1.1.35
   3-Oxohexanoyl-CoA + H+ + NADH <=> (S)-3-Hydroxyhexanoyl-CoA + NAD+  (cytosol)
   Genes: (EC536_RS0123770 or EC536_RS0122200) and unknown gene

84. 3-hydroxyacyl-CoA dehydrogenase (3-oxooctanoyl-CoA), EC 1.1.1.35
   3-Oxooctanoyl-CoA + H+ + NADH <=> (S)-3-Hydroxyoctanoyl-CoA + NAD+  (cytosol)
   Genes: unknown gene and (EC536_RS0123770 or EC536_RS0122200)

85. 3-hydroxyacyl-CoA dehydratase (3-hydroxyoctanoyl-CoA), EC 4.2.1.17
   (S)-3-Hydroxyoctanoyl-CoA <=> H2O + trans-Oct-2-enoyl-CoA  (cytosol)
   Genes: EC536_RS0122200 or EC536_RS0123770

86. 3-hydroxyacyl-CoA dehydrogenase (3-oxodecanoyl-CoA), EC 1.1.1.35
   3-Oxodecanoyl-CoA + H+ + NADH <=> (S)-3-Hydroxydecanoyl-CoA + NAD+  (cytosol)
   Genes: unknown gene and (EC536_RS0123770 or EC536_RS0122200)

87. 3-hydroxyacyl-CoA dehydratase (3-hydroxydecanoyl-CoA), EC 4.2.1.17
   (S)-3-Hydroxydecanoyl-CoA <=> trans-Dec-2-enoyl-CoA + H2O  (cytosol)
   Genes: EC536_RS0123770 or EC536_RS0122200

88. 3-hydroxyacyl-CoA dehydrogenase (3-oxododecanoyl-CoA), EC 1.1.1.35
   3-Oxododecanoyl-CoA + H+ + NADH <=> (S)-3-Hydroxydodecanoyl-CoA + NAD+  (cytosol)
   Genes: (EC536_RS0122200 or EC536_RS0123770) and unknown gene

89. 3-hydroxyacyl-CoA dehydratase (3-hydroxydodecanoyl-CoA), EC 4.2.1.17
   (S)-3-Hydroxydodecanoyl-CoA <=> trans-Dodec-2-enoyl-CoA + H2O  (cytosol)
   Genes: EC536_RS0123770 or EC536_RS0122200

90. 3-hydroxyacyl-CoA dehydrogenase (3-oxotetradecanoyl-CoA), EC 1.1.1.35
   3-Oxotetradecanoyl-CoA + H+ + NADH <=> (S)-3-Hydroxytetradecanoyl-CoA + NAD+  (cytosol)
   Genes: (EC536_RS0123770 or EC536_RS0122200) and unknown gene

91. 3-hydroxyacyl-CoA dehydratase (3-hydroxytetradecanoyl-CoA), EC 4.2.1.17
   (S)-3-Hydroxytetradecanoyl-CoA <=> H2O + trans-Tetradec-2-enoyl-CoA  (cytosol)
   Genes: EC536_RS0123770 or EC536_RS0122200

92. 3-hydroxyacyl-CoA dehydrogenase (3-oxohexadecanoyl-CoA), EC 1.1.1.35
   3-oxopalmitoyl-CoA(4-) + H+ + NADH <=> (S)-3-Hydroxyhexadecanoyl-CoA + NAD+  (cytosol)
   Genes: (EC536_RS0123770 or EC536_RS0122200) and unknown gene

93. 3-hydroxyacyl-CoA dehydratase (3-hydroxyhexadecanoyl-CoA), EC 4.2.1.17
   (S)-3-Hydroxyhexadecanoyl-CoA <=> H2O + trans-Hexadec-2-enoyl-CoA  (cytosol)
   Genes: EC536_RS0123770 or EC536_RS0122200

94. 3-hydroxyadipyl-CoA dehydrogenase (NADH), EC 1.1.1.35
   (3S)-3-Hydroxyadipyl-CoA + NAD+ => H+ + NADH + 3-Oxoadipyl-CoA  (cytosol)
   Genes: (EC536_RS0122200 or EC536_RS0123770) and unknown gene

95. beta-ketoacyl-ACP synthase, EC 2.3.1.41
   Acetyl-ACP + H+ + Malonyl-[acyl-carrier protein] => acyl carrier protein + Acetoacetyl-ACP + CO2  (cytosol)
   Genes: ((EC536_RS0124240 or EC536_RS0110550) and EC536_RS0124220) or EC536_RS0125810

96. 3-oxoacyl-[acyl-carrier-protein] reductase (n-C4:0), EC 1.1.1.100
   Acetoacetyl-ACP + H+ + NADPH <=> (3R)-3-Hydroxyacyl-[acyl-carrier protein] + NADP+  (cytosol)
   Genes: EC536_RS0110570 or EC536_RS0124230

97. 3-hydroxyacyl-[acyl-carrier-protein] dehydratase (n-C4:0), EC 4.2.1.59
   (3R)-3-Hydroxyacyl-[acyl-carrier protein] => But-2-enoyl-[acyl-carrier protein] + H2O  (cytosol)

98. enoyl-[acyl-carrier-protein] reductase (NADH) (n-C4:0), EC 1.3.1.9
   But-2-enoyl-[acyl-carrier protein] + H+ + NADH => Butyryl-ACP (n-C4:0ACP) + NAD+  (cytosol)
   Genes: EC536_RS0103340

99. 3-oxoacyl-[acyl-carrier-protein] synthase (n-C6:0), EC 2.3.1.41
   Butyryl-ACP (n-C4:0ACP) + H+ + Malonyl-[acyl-carrier protein] => 3-Oxohexanoyl-[acyl-carrier protein] + acyl carrier protein + CO2  (cytosol)
   Genes: (EC536_RS0124220 and (EC536_RS0124240 or EC536_RS0110550)) or EC536_RS0125810

100. 3-oxoacyl-[acyl-carrier-protein] reductase (n-C6:0), EC 1.1.1.100
   3-Oxohexanoyl-[acyl-carrier protein] + H+ + NADPH <=> (R)-3-Hydroxyhexanoyl-[acyl-carrier protein] + NADP+  (cytosol)
   Genes: EC536_RS0110570 or EC536_RS0124230

101. 3-hydroxyacyl-[acyl-carrier-protein] dehydratase (n-C6:0), EC 4.2.1.59
   (R)-3-Hydroxyhexanoyl-[acyl-carrier protein] => H2O + trans-Hex-2-enoyl-[acyl-carrier protein]  (cytosol)

102. enoyl-[acyl-carrier-protein] reductase (NADH) (n-C6:0), EC 1.3.1.9
   H+ + NADH + trans-Hex-2-enoyl-[acyl-carrier protein] => Hexanoyl-ACP (n-C6:0ACP) + NAD+  (cytosol)
   Genes: EC536_RS0103340

103. 3-oxoacyl-[acyl-carrier-protein] synthase (n-C8:0), EC 2.3.1.41
   H+ + Hexanoyl-ACP (n-C6:0ACP) + Malonyl-[acyl-carrier protein] => 3-Oxooctanoyl-[acyl-carrier protein] + acyl carrier protein + CO2  (cytosol)
   Genes: (EC536_RS0124220 and (EC536_RS0110550 or EC536_RS0124240)) or EC536_RS0125810

104. 3-oxoacyl-[acyl-carrier-protein] reductase (n-C8:0), EC 1.1.1.100
   3-Oxooctanoyl-[acyl-carrier protein] + H+ + NADPH <=> (R)-3-Hydroxyoctanoyl-[acyl-carrier protein] + NADP+  (cytosol)
   Genes: EC536_RS0110570 or EC536_RS0124230

105. 3-hydroxyacyl-[acyl-carrier-protein] dehydratase (n-C8:0), EC 4.2.1.59
   (R)-3-Hydroxyoctanoyl-[acyl-carrier protein] => H2O + trans-Oct-2-enoyl-[acyl-carrier protein]  (cytosol)

106. enoyl-[acyl-carrier-protein] reductase (NADH) (n-C8:0), EC 1.3.1.9
   H+ + NADH + trans-Oct-2-enoyl-[acyl-carrier protein] => NAD+ + Octanoyl-ACP (n-C8:0ACP)  (cytosol)
   Genes: EC536_RS0103340

107. 3-oxoacyl-[acyl-carrier-protein] synthase (n-C10:0), EC 2.3.1.41
   H+ + Malonyl-[acyl-carrier protein] + Octanoyl-ACP (n-C8:0ACP) => 3-Oxodecanoyl-[acyl-carrier protein] + acyl carrier protein + CO2  (cytosol)
   Genes: ((EC536_RS0110550 or EC536_RS0124240) and EC536_RS0124220) or EC536_RS0125810

108. 3-oxoacyl-[acyl-carrier-protein] reductase (n-C10:0), EC 1.1.1.100
   3-Oxodecanoyl-[acyl-carrier protein] + H+ + NADPH <=> (R)-3-Hydroxydecanoyl-[acyl-carrier protein] + NADP+  (cytosol)
   Genes: EC536_RS0110570 or EC536_RS0124230

109. 3-hydroxyacyl-[acyl-carrier-protein] dehydratase (n-C10:0), EC 4.2.1.59
   (R)-3-Hydroxydecanoyl-[acyl-carrier protein] => H2O + trans-Dec-2-enoyl-[acyl-carrier protein]  (cytosol)

110. enoyl-[acyl-carrier-protein] reductase (NADH) (n-C10:0), EC 1.3.1.9
   H+ + NADH + trans-Dec-2-enoyl-[acyl-carrier protein] => Decanoyl-ACP (n-C10:0ACP) + NAD+  (cytosol)
   Genes: EC536_RS0103340

111. 3-oxoacyl-[acyl-carrier-protein] synthase (n-C12:0), EC 2.3.1.41
   Decanoyl-ACP (n-C10:0ACP) + H+ + Malonyl-[acyl-carrier protein] => 3-Oxododecanoyl-[acyl-carrier protein] + acyl carrier protein + CO2  (cytosol)
   Genes: ((EC536_RS0124240 or EC536_RS0110550) and EC536_RS0124220) or EC536_RS0125810

112. 3-oxoacyl-[acyl-carrier-protein] reductase (n-C12:0), EC 1.1.1.100
   3-Oxododecanoyl-[acyl-carrier protein] + H+ + NADPH <=> (R)-3-Hydroxydodecanoyl-[acyl-carrier protein] + NADP+  (cytosol)
   Genes: EC536_RS0110570 or EC536_RS0124230

113. 3-hydroxyacyl-[acyl-carrier-protein] dehydratase (n-C12:0), EC 4.2.1.59
   (R)-3-Hydroxydodecanoyl-[acyl-carrier protein] => H2O + trans-Dodec-2-enoyl-[acyl-carrier protein]  (cytosol)

114. enoyl-[acyl-carrier-protein] reductase (NADH) (n-C12:0), EC 1.3.1.9
   H+ + NADH + trans-Dodec-2-enoyl-[acyl-carrier protein] => Dodecanoyl-ACP (n-C12:0ACP) + NAD+  (cytosol)
   Genes: EC536_RS0103340

115. 3-oxoacyl-[acyl-carrier-protein] synthase (n-C14:0), EC 2.3.1.41
   Dodecanoyl-ACP (n-C12:0ACP) + H+ + Malonyl-[acyl-carrier protein] => 3-Oxotetradecanoyl-[acyl-carrier protein] + acyl carrier protein + CO2  (cytosol)
   Genes: (EC536_RS0124220 and (EC536_RS0124240 or EC536_RS0110550)) or EC536_RS0125810

116. 3-oxoacyl-[acyl-carrier-protein] reductase (n-C14:0), EC 1.1.1.100
   3-Oxotetradecanoyl-[acyl-carrier protein] + H+ + NADPH <=> (R)-3-Hydroxytetradecanoyl-[acyl-carrier protein] + NADP+  (cytosol)
   Genes: EC536_RS0124230 or EC536_RS0110570

117. 3-hydroxyacyl-[acyl-carrier-protein] dehydratase (n-C14:0), EC 4.2.1.59
   (R)-3-Hydroxytetradecanoyl-[acyl-carrier protein] => H2O + trans-Tetradec-2-enoyl-[acyl-carrier protein]  (cytosol)

118. enoyl-[acyl-carrier-protein] reductase (NADH) (n-C14:0), EC 1.3.1.9
   H+ + NADH + trans-Tetradec-2-enoyl-[acyl-carrier protein] => Myristoyl-ACP (n-C14:0ACP) + NAD+  (cytosol)
   Genes: EC536_RS0103340

119. 3-oxoacyl-[acyl-carrier-protein] synthase (n-C16:0), EC 2.3.1.41
   H+ + Malonyl-[acyl-carrier protein] + Myristoyl-ACP (n-C14:0ACP) => 3-Oxohexadecanoyl-[acyl-carrier protein] + acyl carrier protein + CO2  (cytosol)
   Genes: (EC536_RS0124220 and (EC536_RS0124240 or EC536_RS0110550)) or EC536_RS0125810

120. 3-oxoacyl-[acyl-carrier-protein] reductase (n-C16:0), EC 1.1.1.100
   3-Oxohexadecanoyl-[acyl-carrier protein] + H+ + NADPH <=> R-3-hydroxypalmitoyl-[acyl-carrier protein] + NADP+  (cytosol)
   Genes: EC536_RS0124230 or EC536_RS0110570

121. 3-hydroxyacyl-[acyl-carrier-protein] dehydratase (n-C16:0), EC 4.2.1.59
   R-3-hydroxypalmitoyl-[acyl-carrier protein] => H2O + trans-Hexadec-2-enoyl-[acyl-carrier protein]  (cytosol)

122. enoyl-[acyl-carrier-protein] reductase (NADH) (n-C16:0), EC 1.3.1.9
   H+ + NADH + trans-Hexadec-2-enoyl-[acyl-carrier protein] => NAD+ + Palmitoyl-ACP (n-C16:0ACP)  (cytosol)
   Genes: EC536_RS0103340

123. 3-oxoacyl-[acyl-carrier-protein] synthase (n-C18:0), EC 2.3.1.41
   H+ + Malonyl-[acyl-carrier protein] + Palmitoyl-ACP (n-C16:0ACP) => 3-Oxooctadecanoyl-[acyl-carrier protein] + acyl carrier protein + CO2  (cytosol)
   Genes: (EC536_RS0110550 or EC536_RS0124240) and EC536_RS0124220

124. 3-oxoacyl-[acyl-carrier-protein] reductase (n-C18:0), EC 1.1.1.100
   3-Oxooctadecanoyl-[acyl-carrier protein] + H+ + NADPH <=> (R)-3-Hydroxyoctadecanoyl-[acyl-carrier protein] + NADP+  (cytosol)
   Genes: EC536_RS0110570 or EC536_RS0124230

125. 3-hydroxyacyl-[acyl-carrier-protein] dehydratase (n-C18:0), EC 4.2.1.59
   (R)-3-Hydroxyoctadecanoyl-[acyl-carrier protein] => H2O + trans-octadec-2-enoyl-[acyl-carrier protein]  (cytosol)

126. enoyl-[acyl-carrier-protein] reductase (NADH) (n-C18:0), EC 1.3.1.9
   H+ + NADH + trans-octadec-2-enoyl-[acyl-carrier protein] => NAD+ + Octadecanoyl-ACP (n-C18:0ACP)  (cytosol)
   Genes: EC536_RS0103340

Genes: EC536_RS0110570, EC536_RS0124230, EC536_RS0110550, EC536_RS0124240, EC536_RS0124220, EC536_RS0125810, EC536_RS0103340, EC536_RS0123770, EC536_RS0122200, EC536_RS0122860